Oxidative phosphorylation - Weissella ceti WS105
KEGG pathway wci00190
Organism: Weissella ceti WS105 (Prokaryotes > Bacteria > Bacilli > Weissella)
The steps and any description are KEGG's general ones. This genome's genes are matched to them by orthology.
Class: Metabolism > Energy metabolism

Genes
WS105_1110: NADH dehydrogenase, FAD-containing subunit [K03885; EC 1.6.5.9]
WS105_0250: Cytochrome
ubiquinol: oxidase, subunit I [K00425; EC 7.1.1.7]
WS105_0251: Cytochrome d ubiquinol oxidase, subunit II [K00426; EC 7.1.1.7]
WS105_1195: ATP synthase subunit alpha [K02111; EC 7.1.2.2, 7.2.2.1]
WS105_1193: ATP synthase subunit beta [K02112; EC 7.1.2.2, 7.2.2.1]
WS105_1194: ATP synthase gamma chain [K02115]
WS105_1196: ATP synthase subunit delta [K02113]
WS105_1192: ATP synthase epsilon chain [K02114]
WS105_1199: ATP synthase subunit a [K02108]
WS105_1197: ATP synthase subunit b [K02109]
WS105_1198: ATP synthase subunit c [K02110]
WS105_0463: PpaC protein [K15986; EC 3.6.1.1]

Modules complete in this genome
F-type ATPase, prokaryotes and chloroplasts (M00157)
